A KEGG organism pathway
Organism: Pseudomonas protegens Pf-5 (Prokaryotes > Bacteria > other Gammaproteobacteria > Pseudomonas) (part 7 of 11)
Genes are placed on KEGG's reference pathway by orthology. The organism may not use every step.

Further reactions:
Nitrite <=> Nitric oxide. Nitric oxide + H2O + Oxidized azurin <=> Nitrite + Reduced azurin + H+ (R00785, EC 1.7.2.1). Catalysed by nitrite reductase (NO-forming): nirK.
Acetyl phosphate <=> Acetyl-CoA. Acetyl-CoA + Orthophosphate <=> CoA + Acetyl phosphate (R00230, EC 2.3.1.8). Catalysed by phosphate acetyltransferase: pta (PFL_0938).
Acetate <=> Acetyl-CoA. ATP + Acetate + CoA <=> AMP + Diphosphate + Acetyl-CoA (R00235, EC 6.2.1.1). Catalysed by acetyl-CoA synthetase: PFL_3068, acsA_1 (PFL_4522), acsA_2 (PFL_5281).
5,10-Methylenetetrahydrofolate <=> 5-Methyltetrahydrofolate. 5-Methyltetrahydrofolate + NAD+ <=> 5,10-Methylenetetrahydrofolate + NADH + H+ (R07168, EC 1.5.1.54). Catalysed by methylenetetrahydrofolate reductase (NADH): metF (PFL_5799).
L-4-Hydroxyphenylglycine + L-Arginine + L-Serine <=> Nocardicin G. 5 ATP + 3 L-4-Hydroxyphenylglycine + L-Arginine + L-Serine + H2O <=> 5 AMP + 5 Diphosphate + Nocardicin G + L-4-Hydroxyphenylglycyl-L-arginine (R10880). Catalysed by MbtH protein: PFL_4178.
2-Dehydro-3-deoxy-D-gluconate <=> 2-Dehydro-3-deoxy-6-phospho-D-gluconate. ATP + 2-Dehydro-3-deoxy-D-gluconate <=> ADP + 2-Dehydro-3-deoxy-6-phospho-D-gluconate (R01541, EC 2.7.1.45). Catalysed by 2-dehydro-3-deoxygluconokinase: kdgK_2 (PFL_3580).
D-Glyceraldehyde 3-phosphate <=> 3-Phospho-D-glycerate. D-Glyceraldehyde 3-phosphate + NADP+ + H2O <=> 3-Phospho-D-glycerate + NADPH + H+ (R01058, EC 1.2.1.9). Catalysed by glyceraldehyde-3-phosphate dehydrogenase (NADP+): PFL_3718.
Phosphoenolpyruvate <=> 3-Phosphonopyruvate (R00661, EC 5.4.2.9). Catalysed by phosphoenolpyruvate phosphomutase: aepX (PFL_2141).
Thiamin monophosphate <=> Thiamine. Thiamin monophosphate + H2O <=> Thiamine + Orthophosphate (R02135, EC 3.1.3.100). Catalysed by ribosome biogenesis GTPase / thiamine phosphate phosphatase: rsgA (PFL_0557).
2-trans,6-trans-Farnesal <=> Farnesoic acid. 2-trans,6-trans-Farnesal + NAD+ + H2O <=> Farnesoic acid + NADH + H+ (R08146, EC 1.2.1.3). Catalysed by aldehyde dehydrogenase (NAD+): xylC, PFL_3648.
L-Threonine <=> 2-Oxobutanoate. L-Threonine <=> 2-Oxobutanoate + Ammonia (R00996, EC 4.3.1.19). Catalysed by threonine dehydratase: ilvA_1, PFL_3440, ilvA_2.
7,8-Dihydroneopterin 3'-triphosphate <=> 6-Pyruvoyltetrahydropterin. 7,8-Dihydroneopterin 3'-triphosphate <=> 6-Pyruvoyltetrahydropterin + Triphosphate (R04286, EC 4.2.3.12). Catalysed by 6-pyruvoyltetrahydropterin/6-carboxytetrahydropterin synthase: queD.
Ammonia <=> L-Glutamine. ATP + L-Glutamate + Ammonia <=> ADP + Orthophosphate + L-Glutamine (R00253, EC 6.3.1.2). Catalysed by glutamine synthetase: glnA_2 (PFL_0386), glnA_1 (PFL_2245), puuA (PFL_2341), glnA_3 (PFL_2473), PFL_2952, PFL_4488, PFL_5928, puuA (PFL_5930).
Pseudaminic acid <=> CMP-pseudaminic acid. Pseudaminic acid + CTP <=> CMP-pseudaminic acid + Diphosphate (R09843, EC 2.7.7.81). Catalysed by pseudaminic acid cytidylyltransferase: pseF (PFL_1623).
L-Aspartate 4-semialdehyde <=> L-2,4-Diaminobutanoate. L-Glutamate + L-Aspartate 4-semialdehyde <=> 2-Oxoglutarate + L-2,4-Diaminobutanoate (R06977, EC 2.6.1.76). Catalysed by diaminobutyrate-2-oxoglutarate transaminase: pvdH (PFL_4179), ectB (PFL_4988).
Propanoyl-CoA <=> Propenoyl-CoA. Electron-transferring flavoprotein + Propanoyl-CoA <=> Reduced electron-transferring flavoprotein + Propenoyl-CoA (R04432, EC 1.3.8.1). Catalysed by butyryl-CoA dehydrogenase: acdA_2.
3-Oxopropanoate <=> Acetyl-CoA. 3-Oxopropanoate + CoA + NAD+ <=> Acetyl-CoA + CO2 + NADH + H+ (R00705, EC 1.2.1.18, 1.2.1.27). Catalysed by malonate-semialdehyde dehydrogenase (acetylating) / methylmalonate-semialdehyde dehydrogenase: mmsA_1 (PFL_0734), mmsA_2 (PFL_0747).
3-Oxopropanoate <=> Acetyl-CoA. 3-Oxopropanoate + CoA + NADP+ <=> Acetyl-CoA + CO2 + NADPH + H+ (R00706, EC 1.2.1.18). Catalysed by malonate-semialdehyde dehydrogenase (acetylating) / methylmalonate-semialdehyde dehydrogenase: mmsA_1, mmsA_2.
O-Phospho-L-homoserine <=> L-Threonine. O-Phospho-L-homoserine + H2O <=> L-Threonine + Orthophosphate (R01466, EC 4.2.3.1). Catalysed by threonine synthase: thrC (PFL_1104), PFL_3811.
Reduced FMN <=> FMN. Reduced FMN + NAD+ <=> FMN + NADH + H+ (R05705, EC 1.5.1.36). Catalysed by flavin reductase (NADH): hpaC (PFL_3357).
L-Ribulose 5-phosphate <=> D-Xylulose 5-phosphate (R05850, EC 5.1.3.4). Catalysed by L-ribulose-5-phosphate 4-epimerase: PFL_3166.
Acetoacetate <=> (R)-3-Hydroxybutanoate. (R)-3-Hydroxybutanoate + NAD+ <=> Acetoacetate + NADH + H+ (R01361, EC 1.1.1.30). Catalysed by 3-hydroxybutyrate dehydrogenase: bdhA (PFL_3576).
3-Aminopropanal <=> beta-Alanine. 3-Aminopropanal + NAD+ + H2O <=> beta-Alanine + NADH + H+ (R00904, EC 1.2.1.3). Catalysed by aldehyde dehydrogenase (NAD+): xylC, PFL_3648.
8-Amino-7-(carboxyamino)nonanoate <=> Dethiobiotin. 8-Amino-7-(carboxyamino)nonanoate + ATP <=> Dethiobiotin + ADP + Orthophosphate (R12934, EC 6.3.3.3). Catalysed by dethiobiotin synthetase: bioD.
1D-myo-Inositol 3-phosphate <=> myo-Inositol. 1D-myo-Inositol 3-phosphate + H2O <=> myo-Inositol + Orthophosphate (R01187, EC 3.1.3.25). Catalysed by myo-inositol-1(or 4)-monophosphatase: suhB (PFL_4969).
L-Arginine <=> Agmatine. L-Arginine <=> Agmatine + CO2 (R00566, EC 4.1.1.19). Catalysed by arginine decarboxylase: PFL_3293; arginine decarboxylase: speA (PFL_0679).
(S)-Malate <=> Pyruvate + CO2. (S)-Malate + NADP+ <=> Pyruvate + CO2 + NADPH + H+ (R00216, EC 1.1.1.40). Catalysed by malate dehydrogenase (oxaloacetate-decarboxylating)(NADP+): tme (PFL_0443).
UDP-alpha-D-galactose <=> UDP-glucose. UDP-glucose <=> UDP-alpha-D-galactose (R00291, EC 5.1.3.2). Catalysed by UDP-glucose 4-epimerase: PFL_2971, galE (PFL_5405), PFL_5533.
sn-Glycerol 3-phosphate <=> 1-Acyl-sn-glycerol 3-phosphate. sn-Glycerol 3-phosphate + Acyl-CoA <=> 1-Acyl-sn-glycerol 3-phosphate + CoA (R00851, EC 2.3.1.15). Catalysed by glycerol-3-phosphate O-acyltransferase: plsB (PFL_1161).
1-Acyl-sn-glycerol 3-phosphate <=> Phosphatidate. Phosphatidate + CoA <=> 1-Acyl-sn-glycerol 3-phosphate + Acyl-CoA (R02241, EC 2.3.1.51). Catalysed by 1-acyl-sn-glycerol-3-phosphate acyltransferase: PFL_0011, PFL_1839.
(S)-1-Pyrroline-5-carboxylate <=> L-Proline. L-Proline + NAD+ <=> (S)-1-Pyrroline-5-carboxylate + NADH + H+ (R01248, EC 1.5.1.2). Catalysed by pyrroline-5-carboxylate reductase: proC.
Prephenate <=> 3-(4-Hydroxyphenyl)pyruvate. Prephenate + NAD+ <=> 3-(4-Hydroxyphenyl)pyruvate + CO2 + NADH + H+ (R01728, EC 1.3.1.12). Catalysed by cyclohexadieny/prephenate dehydrogenase / 3-phosphoshikimate 1-carboxyvinyltransferase: aroA.
L-Ornithine <=> D-Ornithine (R00672, EC 5.1.1.10). Catalysed by amino-acid racemase: PFL_2830.
L-Arogenate <=> L-Phenylalanine. L-Arogenate <=> L-Phenylalanine + H2O + CO2 (R00691, EC 4.2.1.51, 4.2.1.91). Catalysed by cyclohexadienyl dehydratase: pheC; chorismate mutase / prephenate dehydratase: pheA.
L-Ornithine <=> Putrescine. L-Ornithine <=> Putrescine + CO2 (R00670, EC 4.1.1.17). Catalysed by ornithine decarboxylase: speC (PFL_0867).
Thiosulfate <=> Tetrathionate. 2 Thiosulfate + 2 Ferricytochrome c <=> Tetrathionate + 2 Ferrocytochrome c (R00029, EC 1.8.2.2). Catalysed by thiosulfate dehydrogenase: PFL_3402, PFL_5004.
UDP-glucuronate <=> UDP-D-galacturonate (R01385, EC 5.1.3.6). Catalysed by UDP-glucuronate 4-epimerase: lspL (PFL_3079).
UDP-N-acetyl-alpha-D-glucosamine <=> UDP-N-acetyl-D-mannosamine (R00420, EC 5.1.3.14). Catalysed by UDP-N-acetylglucosamine 2-epimerase (non-hydrolysing): wecB (PFL_3595), wbjD.
Hexadecanoic acid <=> Palmitoyl-CoA. ATP + Hexadecanoic acid + CoA <=> AMP + Palmitoyl-CoA + Diphosphate (R01280, EC 6.2.1.3). Catalysed by long-chain-fatty-acid---CoA ligase: PFL_1744, fadD_1 (PFL_2943), PFL_3028, PFL_3528, fadD_2 (PFL_4598), fadD_3 (PFL_4599).
Ubiquinone + NADH + H+ => Ubiquinol + NAD+. Ubiquinone + NADH + H+ + 4 H+ <=> Ubiquinol + NAD+ + 4 H+ (R11945, EC 7.1.1.2). Catalysed by NADH-quinone oxidoreductase subunit A: nuoA (PFL_6284); NADH-quinone oxidoreductase subunit B: nuoB (PFL_3898); NADH-quinone oxidoreductase subunit E: nuoE (PFL_3900); NADH-quinone oxidoreductase subunit F: nuoF (PFL_3901); NADH-quinone oxidoreductase subunit G: nuoG (PFL_3902); NADH-quinone oxidoreductase subunit H: nuoH (PFL_3903); NADH-quinone oxidoreductase subunit I: nuoI (PFL_3904); NADH-quinone oxidoreductase subunit J: nuoJ (PFL_3905); NADH-quinone oxidoreductase subunit K: nuoK (PFL_3906); NADH-quinone oxidoreductase subunit L: nuoL (PFL_3907); NADH-quinone oxidoreductase subunit M: nuoM (PFL_3908); NADH-quinone oxidoreductase subunit N: nuoN (PFL_3909); NADH-quinone oxidoreductase subunit C/D: nuoD (PFL_3899).
D-Ribose 5-phosphate <=> 5-Phospho-alpha-D-ribose 1-diphosphate. ATP + D-Ribose 5-phosphate <=> AMP + 5-Phospho-alpha-D-ribose 1-diphosphate (R01049, EC 2.7.6.1). Catalysed by ribose-phosphate pyrophosphokinase: prs (PFL_5165).
Thiosulfate <=> Sulfate. Thiosulfate + 5 H2O + 8 Ferricytochrome c <=> 2 Sulfate + 8 Ferrocytochrome c + 10 H+ (R10151). Catalysed by sulfur-oxidizing protein SoxY: PFL_2219.
2-Oxoadipate <=> Glutaryl-CoA. 2-Oxoadipate + CoA + NAD+ <=> Glutaryl-CoA + CO2 + NADH + H+ (R01933, EC 1.2.1.-). Catalysed by dihydrolipoyl dehydrogenase: lpdA_2, lpdA_1, bkdC; 2-oxoglutarate dehydrogenase E2 component (dihydrolipoamide succinyltransferase): sucB.
3-Dehydroshikimate <=> 3,4-Dihydroxybenzoate. 3-Dehydroshikimate <=> 3,4-Dihydroxybenzoate + H2O (R01627, EC 4.2.1.118). Catalysed by 3-dehydroshikimate dehydratase: PFL_5385.
Malonyl-[acyl-carrier protein] + Hexadecanoyl-[acp] <=> 3-Oxostearoyl-[acp]. Hexadecanoyl-[acp] + Malonyl-[acyl-carrier protein] <=> 3-Oxostearoyl-[acp] + Acyl-carrier protein + CO2 (R07762, EC 2.3.1.179, 2.3.1.41). Catalysed by 3-oxoacyl-[acyl-carrier-protein] synthase I: PFL_0464, fabB, PFL_3001; 3-oxoacyl-[acyl-carrier-protein] synthase II: PFL_0461, fabF_1, fabF_2.
3-Oxostearoyl-[acp] <=> (3R)-3-Hydroxyoctadecanoyl-[acyl-carrier protein]. 3-Oxostearoyl-[acp] + NADPH + H+ <=> (3R)-3-Hydroxyoctadecanoyl-[acyl-carrier protein] + NADP+ (R07763, EC 1.1.1.100). Catalysed by 3-oxoacyl-[acyl-carrier protein] reductase: PFL_0252, PFL_0462, PFL_0705, PFL_1364, PFL_1365, fabG, PFL_1850, PFL_2940, PFL_3223, PFL_3647, PFL_4842.
(3R)-3-Hydroxyoctadecanoyl-[acyl-carrier protein] <=> (2E)-Octadecenoyl-[acp]. (3R)-3-Hydroxyoctadecanoyl-[acyl-carrier protein] <=> (2E)-Octadecenoyl-[acp] + H2O (R07764, EC 2.3.1.-, 4.2.1.-). Catalysed by 3-hydroxyacyl-[acyl-carrier-protein] dehydratase: fabZ.
(2E)-Octadecenoyl-[acp] <=> Octadecanoyl-[acyl-carrier protein]. (2E)-Octadecenoyl-[acp] + NADH + H+ <=> Octadecanoyl-[acyl-carrier protein] + NAD+ (R07765, EC 1.3.1.9). Catalysed by enoyl-[acyl-carrier protein] reductase I: fabI.
Retinol <=> Retinal. Retinol + NAD+ <=> Retinal + NADH + H+ (R02124, EC 1.1.1.1). Catalysed by S-(hydroxymethyl)glutathione dehydrogenase / alcohol dehydrogenase: PFL_1200.
CoA <=> Acyl-carrier protein. CoA + Apo-[acyl-carrier protein] <=> Adenosine 3',5'-bisphosphate + Acyl-carrier protein (R01625, EC 2.7.8.7). Catalysed by enterobactin synthetase component D / holo-[acyl-carrier protein] synthase: pcpS (PFL_4473).
Acyl-carrier protein <=> Pantetheine 4'-phosphate. Acyl-carrier protein + H2O <=> Pantetheine 4'-phosphate + Apo-[acyl-carrier protein] (R01623, EC 3.1.4.14). Catalysed by acyl carrier protein phosphodiesterase: PFL_1338.
Pantetheine 4'-phosphate <=> Dephospho-CoA. Dephospho-CoA + H2O <=> Pantetheine 4'-phosphate + AMP (R03036, EC 3.6.1.9). Catalysed by nucleoside triphosphate diphosphatase: mazG (PFL_4445).
Acetoacetyl-CoA <=> Acetoacetate. Succinyl-CoA + Acetoacetate <=> Succinate + Acetoacetyl-CoA (R00410, EC 2.8.3.5). Catalysed by 3-oxoacid CoA-transferase subunit A: scoA (PFL_2323); 3-oxoacid CoA-transferase subunit B: PFL_2322.
Acetoacetyl-CoA <=> Acetoacetate. ATP + Acetoacetate + CoA <=> AMP + Diphosphate + Acetoacetyl-CoA (R01357, EC 6.2.1.16). Catalysed by acetoacetyl-CoA synthetase: acsA1 (PFL_3577).
Acetoacetyl-CoA <=> (S)-3-Hydroxybutanoyl-CoA. (S)-3-Hydroxybutanoyl-CoA + NADP+ <=> Acetoacetyl-CoA + NADPH + H+ (R01976, EC 1.1.1.157). Catalysed by 3-hydroxybutyryl-CoA dehydrogenase: PFL_2166.
(S)-3-Hydroxybutanoyl-CoA <=> (R)-3-Hydroxybutanoyl-CoA (R03276, EC 5.1.2.3). Catalysed by 3-hydroxyacyl-CoA dehydrogenase / enoyl-CoA hydratase / 3-hydroxybutyryl-CoA epimerase: PFL_1836; 3-hydroxyacyl-CoA dehydrogenase / enoyl-CoA hydratase / 3-hydroxybutyryl-CoA epimerase / enoyl-CoA isomerase: fadB.
(R)-3-Hydroxybutanoyl-CoA <=> Poly-beta-hydroxybutyrate. n (R)-3-Hydroxybutanoyl-CoA <=> Poly-beta-hydroxybutyrate + n CoA (R04254, EC 2.3.1.304). Catalysed by poly[(R)-3-hydroxyalkanoate] polymerase subunit PhaC: phaC (PFL_0432), phaA (PFL_0434).
Crotonoyl-CoA <=> Butanoyl-CoA. Butanoyl-CoA + NAD+ <=> Crotonoyl-CoA + NADH + H+ (R01171, EC 1.3.1.44). Catalysed by enoyl-[acyl-carrier protein] reductase / trans-2-enoyl-CoA reductase (NAD+): PFL_3335.
3-Oxopropanoate <=> beta-Alanine. L-Alanine + 3-Oxopropanoate <=> Pyruvate + beta-Alanine (R00907, EC 2.6.1.18). Catalysed by beta-alanine--pyruvate transaminase: PFL_0733.
3-Oxopropanoate <=> beta-Alanine. beta-Alanine + 2-Oxoglutarate <=> 3-Oxopropanoate + L-Glutamate (R00908, EC 2.6.1.19). Catalysed by 4-aminobutyrate aminotransferase / (S)-3-amino-2-methylpropionate transaminase / 5-aminovalerate transaminase: PFL_4884.
Propanoyl-CoA <=> Propanoyl phosphate. Propanoyl-CoA + Orthophosphate <=> Propanoyl phosphate + CoA (R00921, EC 2.3.1.8). Catalysed by phosphate acetyltransferase: pta.
Propanoyl-CoA <=> 2-Methylacetoacetyl-CoA. Propanoyl-CoA + Acetyl-CoA <=> CoA + 2-Methylacetoacetyl-CoA (R00927, EC 2.3.1.16). Catalysed by acetyl-CoA acyltransferase: PFL_1478, fadA, PFL_4330.
Propanoyl-CoA <=> Enzyme N6-(S-propyldihydrolipoyl)lysine. Propanoyl-CoA + Enzyme N6-(dihydrolipoyl)lysine <=> CoA + Enzyme N6-(S-propyldihydrolipoyl)lysine (R10998, EC 2.3.1.168). Catalysed by 2-oxoisovalerate dehydrogenase E2 component (dihydrolipoyl transacylase): bkdB.
Fumarate <=> L-Aspartate. L-Aspartate <=> Fumarate + Ammonia (R00490, EC 4.3.1.1). Catalysed by aspartate ammonia-lyase: aspA (PFL_6128).
L-Glutamate <=> L-Glutamine. L-Glutamine + H2O <=> L-Glutamate + Ammonia (R00256, EC 3.5.1.2, 3.5.1.38, 6.3.5.5). Catalysed by glutaminase: glsA (PFL_3159); carbamoyl-phosphate synthase large subunit: carB; carbamoyl-phosphate synthase small subunit: carA; glutamin-(asparagin-)ase: ansB (PFL_2099).
2-Oxoglutaramate <=> 2-Oxoglutarate. 2-Oxoglutaramate + H2O <=> 2-Oxoglutarate + Ammonia (R00269, EC 3.5.1.3). Catalysed by omega-amidase: PFL_4948.
L-Glutamate <=> D-Glutamate (R00260, EC 5.1.1.3). Catalysed by glutamate racemase: murI (PFL_5156).
2-Oxoglutarate <=> L-Glutamate. 2 L-Glutamate + NADP+ <=> L-Glutamine + 2-Oxoglutarate + NADPH + H+ (R00114, EC 1.4.1.13). Catalysed by glutamate synthase (NADPH) large chain: gltB; glutamate synthase (NADPH) small chain: gltD.
L-Glutamate <=> (S)-1-Pyrroline-5-carboxylate. (S)-1-Pyrroline-5-carboxylate + NAD+ + 2 H2O <=> L-Glutamate + NADH + H+ (R00707, EC 1.2.1.88). Catalysed by RHH-type transcriptional regulator, proline utilization regulon repressor / proline dehydrogenase / delta 1-pyrroline-5-carboxylate dehydrogenase: putA.
2-Oxoglutarate <=> L-Glutamate. L-Glutamate + NAD+ + H2O <=> 2-Oxoglutarate + Ammonia + NADH + H+ (R00243, EC 1.4.1.2). Catalysed by glutamate dehydrogenase: PFL_2741.
Glyoxylate <=> 2-Hydroxy-3-oxopropanoate. 2 Glyoxylate <=> 2-Hydroxy-3-oxopropanoate + CO2 (R00013, EC 4.1.1.47). Catalysed by tartronate-semialdehyde synthase: gcl (PFL_1701).
Glyoxylate <=> Glycolate. Glycolate + NADP+ <=> Glyoxylate + NADPH + H+ (R00465, EC 1.1.1.79). Catalysed by glyoxylate/hydroxypyruvate/2-ketogluconate reductase: ghrB2.
(4R)-4-Hydroxy-2-oxoglutarate <=> L-erythro-4-Hydroxyglutamate. L-erythro-4-Hydroxyglutamate + 2-Oxoglutarate <=> (4R)-4-Hydroxy-2-oxoglutarate + L-Glutamate (R05052, EC 2.6.1.1). Catalysed by aspartate aminotransferase: PFL_2138; aspartate aminotransferase: PFL_1609.
L-erythro-4-Hydroxyglutamate <=> L-1-Pyrroline-3-hydroxy-5-carboxylate. L-1-Pyrroline-3-hydroxy-5-carboxylate + NAD+ + 2 H2O <=> L-erythro-4-Hydroxyglutamate + NADH + H+ (R04444, EC 1.2.1.88). Catalysed by RHH-type transcriptional regulator, proline utilization regulon repressor / proline dehydrogenase / delta 1-pyrroline-5-carboxylate dehydrogenase: putA.
L-erythro-4-Hydroxyglutamate <=> L-1-Pyrroline-3-hydroxy-5-carboxylate. L-1-Pyrroline-3-hydroxy-5-carboxylate + NADP+ + 2 H2O <=> L-erythro-4-Hydroxyglutamate + NADPH + H+ (R04445, EC 1.2.1.88). Catalysed by RHH-type transcriptional regulator, proline utilization regulon repressor / proline dehydrogenase / delta 1-pyrroline-5-carboxylate dehydrogenase: putA.
L-erythro-4-Hydroxyglutamate <=> L-4-Hydroxyglutamate semialdehyde. L-erythro-4-Hydroxyglutamate + NADH + H+ <=> L-4-Hydroxyglutamate semialdehyde + NAD+ + H2O (R05051, EC 1.2.1.88). Catalysed by RHH-type transcriptional regulator, proline utilization regulon repressor / proline dehydrogenase / delta 1-pyrroline-5-carboxylate dehydrogenase: putA.
Glyoxylate <=> Glycolate. Glycolate + Acceptor <=> Glyoxylate + Reduced acceptor (R00476, EC 1.1.99.14). Catalysed by glycolate dehydrogenase FAD-linked subunit: glcD; glycolate dehydrogenase FAD-binding subunit: glcE; glycolate dehydrogenase iron-sulfur subunit: glcF.
Pyridoxine <=> Pyridoxine phosphate. ATP + Pyridoxine <=> ADP + Pyridoxine phosphate (R01909, EC 2.7.1.35). Catalysed by pyridoxine kinase: PFL_6169.
Hydroxypyruvate <=> 2-Hydroxy-3-oxopropanoate (R01394, EC 5.3.1.22). Catalysed by hydroxypyruvate isomerase: hyi_1 (PFL_1700).
Glycine <=> L-Threonine. L-Threonine <=> Glycine + Acetaldehyde (R00751, EC 4.1.2.48). Catalysed by threonine aldolase: PFL_4507, ltaE (PFL_5731).
Glycine <=> Hydrogen cyanide. Glycine + 2 Acceptor <=> Hydrogen cyanide + CO2 + 2 Reduced acceptor (R05704, EC 1.4.99.5). Catalysed by hydrogen cyanide synthase HcnA: hcnA (PFL_2577); hydrogen cyanide synthase HcnB: hcnB (PFL_2578); hydrogen cyanide synthase HcnC: hcnC (PFL_2579).
Ammonia <=> Carbamoyl phosphate. ATP + Ammonia + HCO3- <=> ADP + Carbamoyl phosphate + H2O (R00150, EC 2.7.2.2). Catalysed by carbamate kinase: arcC (PFL_4637).
alpha-Aminopropiononitrile <=> Alanine. alpha-Aminopropiononitrile + 2 H2O <=> Alanine + Ammonia (R03542, EC 3.5.5.1). Catalysed by nitrilase: PFL_2909, PFL_3461.
gamma-Amino-gamma-cyanobutanoate <=> Glutamate. gamma-Amino-gamma-cyanobutanoate + 2 H2O <=> Glutamate + Ammonia (R01887, EC 3.5.5.1). Catalysed by nitrilase: PFL_2909, PFL_3461.
Oxaloacetate <=> Pyruvate. Oxaloacetate <=> Pyruvate + CO2 (R00217, EC 4.1.1.112). Catalysed by oxaloacetate decarboxylase: PFL_2455.
Acetate <=> Acetyl adenylate. ATP + Acetate <=> Diphosphate + Acetyl adenylate (R00316, EC 6.2.1.1). Catalysed by acetyl-CoA synthetase: PFL_3068, acsA_1, acsA_2.
Acetyl adenylate <=> Acetyl-CoA. Acetyl adenylate + CoA <=> AMP + Acetyl-CoA (R00236, EC 6.2.1.1). Catalysed by acetyl-CoA synthetase: PFL_3068, acsA_1, acsA_2.
Acetaldehyde <=> Acetate. Acetaldehyde + NAD+ + H2O <=> Acetate + NADH + H+ (R00710, EC 1.2.1.3). Catalysed by aldehyde dehydrogenase (NAD+): xylC, PFL_3648; alcohol / (R,R)-butanediol / aldehyde dehydrogenase: adh (PFL_4068).
Acetaldehyde <=> Acetate. Acetaldehyde + NADP+ + H2O <=> Acetate + NADPH + H+ (R00711, EC 1.2.1.-). Catalysed by aldehyde dehydrogenase: pedI (PFL_2222), PFL_5469.
Acetaldehyde <=> Phosphonoacetaldehyde. Phosphonoacetaldehyde + H2O <=> Acetaldehyde + Orthophosphate (R00747, EC 3.11.1.1). Catalysed by phosphonoacetaldehyde hydrolase: phnX (PFL_3966).
Pyruvate <=> (R)-Lactate. (R)-Lactate + 2 Ferricytochrome c <=> Pyruvate + 2 Ferrocytochrome c + 2 H+ (R00197, EC 1.1.2.4). Catalysed by D-lactate dehydrogenase (cytochrome): PFL_3836.
Pyruvate <=> Acetyl-CoA. Pyruvate + CoA + NAD+ <=> Acetyl-CoA + CO2 + NADH + H+ (R00209, EC 1.2.1.104). Catalysed by pyruvate dehydrogenase E1 component: aceE_2 (PFL_0509), aceE_1 (PFL_3977); dihydrolipoyl dehydrogenase: lpdA_2, lpdA_1, bkdC; pyruvate dehydrogenase E2 component (dihydrolipoyllysine-residue acetyltransferase): aceF (PFL_0508), acoC (PFL_2172).
Pyruvate <=> (R)-Lactate. (R)-Lactate + Acceptor <=> Pyruvate + Reduced acceptor (R00297, EC 1.1.99.6). Catalysed by D-lactate dehydrogenase: PFL_0813.
Pyruvate <=> (R)-Lactate. (R)-Lactate + NAD+ <=> Pyruvate + NADH + H+ (R00704, EC 1.1.1.28). Catalysed by D-lactate dehydrogenase: ldhA (PFL_4452).
Pyruvate <=> L-Cysteine. L-Cysteine + H2O <=> Hydrogen sulfide + Pyruvate + Ammonia (R00782, EC 4.4.1.13). Catalysed by cysteine-S-conjugate beta-lyase: PFL_3470.
L-Cystine <=> Thiocysteine. L-Cystine + H2O <=> Pyruvate + Ammonia + Thiocysteine (R02408, EC 4.4.1.13). Catalysed by cysteine-S-conjugate beta-lyase: PFL_3470.
L-Cysteate <=> 3-Sulfopyruvate. L-Cysteate + 2-Oxoglutarate <=> 3-Sulfopyruvate + L-Glutamate (R02433, EC 2.6.1.1). Catalysed by aspartate aminotransferase: PFL_2138; aspartate aminotransferase: PFL_1609.
D-Alanine <=> D-Alanyl-D-alanine. ATP + 2 D-Alanine <=> ADP + Orthophosphate + D-Alanyl-D-alanine (R01150, EC 6.3.2.4). Catalysed by D-alanine-D-alanine ligase: ddlB (PFL_5059), ddlA (PFL_5194).
Pyruvate <=> Mercaptopyruvate. Mercaptopyruvate + Thioredoxin <=> Hydrogen sulfide + Pyruvate + Thioredoxin disulfide (R03105, EC 2.8.1.2). Catalysed by thiosulfate/3-mercaptopyruvate sulfurtransferase: rhdA (PFL_0553), PFL_5863.
L-Cysteine <=> D-Cysteine (R00903, EC 5.1.1.10). Catalysed by amino-acid racemase: PFL_2830.
D-Cysteine <=> Pyruvate. D-Cysteine + H2O <=> Hydrogen sulfide + Ammonia + Pyruvate (R01874, EC 4.4.1.15). Catalysed by D-cysteine desulfhydrase: dcyD (PFL_0249).
Pyruvate <=> Acetate. Pyruvate + Ubiquinone + H2O <=> Acetate + Ubiquinol + CO2 (R03145, EC 1.2.5.1). Catalysed by pyruvate dehydrogenase (quinone): poxB (PFL_3603).
3-Sulfinylpyruvate <=> 3-Sulfino-L-alanine. 3-Sulfino-L-alanine + 2-Oxoglutarate <=> 3-Sulfinylpyruvate + L-Glutamate (R02619, EC 2.6.1.1). Catalysed by aspartate aminotransferase: PFL_2138; aspartate aminotransferase: PFL_1609.
L-Cysteine + [Enzyme]-cysteine <=> [Enzyme]-S-sulfanylcysteine. [Enzyme]-cysteine + L-Cysteine <=> [Enzyme]-S-sulfanylcysteine + L-Alanine (R07460, EC 2.8.1.7). Catalysed by cysteine desulfurase: PFL_4152, iscS (PFL_4965).
Mercaptopyruvate <=> L-Cysteine. L-Cysteine + 2-Oxoglutarate <=> Mercaptopyruvate + Glutamate (R00896, EC 2.6.1.1). Catalysed by aspartate aminotransferase: PFL_2138; aspartate aminotransferase: PFL_1609.
Phosphoenolpyruvate <=> Pyruvate. Nucleoside triphosphate + Pyruvate <=> NDP + Phosphoenolpyruvate (R02320, EC 2.7.1.40). Catalysed by pyruvate kinase: pyk_1, pyk_2.
Oxaloacetate <=> L-Aspartate. L-Aspartate + H2O + Oxygen <=> Oxaloacetate + Ammonia + Hydrogen peroxide (R00357, EC 1.4.3.16). Catalysed by L-aspartate oxidase: nadB.
Glyoxylate <=> Glycolate. Glycolate + NAD+ <=> Glyoxylate + NADH + H+ (R00717, EC 1.1.1.29). Catalysed by glycerate dehydrogenase: hprA.
2-Oxoglutarate <=> Succinyl-CoA. 2-Oxoglutarate + CoA + NAD+ <=> Succinyl-CoA + CO2 + NADH + H+ (R08549, EC 1.2.1.105). Catalysed by 2-oxoglutarate dehydrogenase E1 component: sucA; dihydrolipoyl dehydrogenase: lpdA_2, lpdA_1, bkdC; 2-oxoglutarate dehydrogenase E2 component (dihydrolipoamide succinyltransferase): sucB.
D-Glutamate <=> D-Glutamine. D-Glutamine + H2O <=> D-Glutamate + Ammonia (R01579, EC 3.5.1.2, 3.5.1.38). Catalysed by glutaminase: glsA; glutamin-(asparagin-)ase: ansB.
L-Glutamine <=> D-Glutamine (R00579, EC 5.1.1.10). Catalysed by amino-acid racemase: PFL_2830.
(3S)-Citramalyl-CoA <=> Itaconyl-CoA. (3S)-Citramalyl-CoA <=> Itaconyl-CoA + H2O (R02491, EC 4.2.1.56). Catalysed by itaconyl-CoA hydratase / mesaconyl-C4 CoA hydratase: PFL_2647.
(3S)-Citramalyl-CoA <=> (S)-2-Methylmalate. Succinyl-CoA + (S)-2-Methylmalate <=> Succinate + (3S)-Citramalyl-CoA (R03154, EC 2.8.3.22). Catalysed by itaconate CoA-transferase: PFL_2650.
5'-Methylthioadenosine <=> 5'-S-Methyl-5'-thioinosine. 5'-Methylthioadenosine + H2O <=> 5'-S-Methyl-5'-thioinosine + Ammonia (R09660, EC 3.5.4.31). Catalysed by 5-methylthioadenosine/S-adenosylhomocysteine deaminase: PFL_4316.
Succinate semialdehyde <=> 2,4-Dihydroxyhept-2-enedioate. Succinate semialdehyde + Pyruvate <=> 2,4-Dihydroxyhept-2-enedioate (R01647, EC 4.1.2.52). Catalysed by 4-hydroxy-2-oxoheptanedioate aldolase: hpaI (PFL_3377).
2-Methylpropanoyl-CoA <=> 2-Methylprop-2-enoyl-CoA. 2-Methylpropanoyl-CoA + Acceptor <=> 2-Methylprop-2-enoyl-CoA + Reduced acceptor (R02661, EC 1.3.8.1, 1.3.8.7). Catalysed by butyryl-CoA dehydrogenase: acdA_2; acyl-CoA dehydrogenase: PFL_1908, PFL_2648, acdA_1, PFL_3931.
2-Methylprop-2-enoyl-CoA <=> (S)-3-Hydroxyisobutyryl-CoA. 2-Methylprop-2-enoyl-CoA + H2O <=> (S)-3-Hydroxyisobutyryl-CoA (R04224, EC 4.2.1.17). Catalysed by enoyl-CoA hydratase: fadB1x; 3-hydroxyacyl-CoA dehydrogenase / enoyl-CoA hydratase / 3-hydroxybutyryl-CoA epimerase: PFL_1836; 3-hydroxyacyl-CoA dehydrogenase / enoyl-CoA hydratase / 3-hydroxybutyryl-CoA epimerase / enoyl-CoA isomerase: fadB.
(S)-3-Hydroxyisobutyrate <=> (S)-Methylmalonate semialdehyde. (S)-3-Hydroxyisobutyrate + NAD+ <=> (S)-Methylmalonate semialdehyde + NADH + H+ (R05066, EC 1.1.1.31). Catalysed by 3-hydroxyisobutyrate dehydrogenase: mmsB (PFL_0748), PFL_2928.
(S)-Methylmalonate semialdehyde <=> Propanoyl-CoA. (S)-Methylmalonate semialdehyde + CoA + NAD+ <=> Propanoyl-CoA + CO2 + NADH + H+ (R00935, EC 1.2.1.27). Catalysed by malonate-semialdehyde dehydrogenase (acetylating) / methylmalonate-semialdehyde dehydrogenase: mmsA_1, mmsA_2.
(S)-Methylmalonate semialdehyde <=> Methylmalonate. (S)-Methylmalonate semialdehyde + NAD+ + H2O <=> Methylmalonate + NADH + H+ (R03869, EC 1.2.1.3). Catalysed by aldehyde dehydrogenase (NAD+): xylC, PFL_3648.
(S)-Methylmalonate semialdehyde <=> L-3-Aminoisobutanoate. L-Alanine + (S)-Methylmalonate semialdehyde <=> Pyruvate + L-3-Aminoisobutanoate (R04187, EC 2.6.1.18). Catalysed by beta-alanine--pyruvate transaminase: PFL_0733.
(S)-Methylmalonate semialdehyde <=> L-3-Aminoisobutanoate. L-3-Aminoisobutanoate + 2-Oxoglutarate <=> (S)-Methylmalonate semialdehyde + L-Glutamate (R04188, EC 2.6.1.22). Catalysed by 4-aminobutyrate aminotransferase / (S)-3-amino-2-methylpropionate transaminase / 5-aminovalerate transaminase: PFL_4884.
2-Methylpropanoyl-CoA <=> [Dihydrolipoyllysine-residue (2-methylpropanoyl)transferase] S-(2-methylpropanoyl)dihydrolipoyllysine. 2-Methylpropanoyl-CoA + Enzyme N6-(dihydrolipoyl)lysine <=> CoA + [Dihydrolipoyllysine-residue (2-methylpropanoyl)transferase] S-(2-methylpropanoyl)dihydrolipoyllysine (R02662, EC 2.3.1.168). Catalysed by 2-oxoisovalerate dehydrogenase E2 component (dihydrolipoyl transacylase): bkdB.
D-Phenylalanine <=> Phenylpyruvate. D-Phenylalanine + H2O + Quinone <=> Phenylpyruvate + Ammonia + Hydroquinone (R01374, EC 1.4.5.1). Catalysed by D-amino-acid dehydrogenase: PFL_5808, dadA (PFL_6038).
Phenylpyruvate <=> 2-Hydroxyphenylacetate. Phenylpyruvate + Oxygen <=> 2-Hydroxyphenylacetate + CO2 (R01372, EC 1.13.11.27). Catalysed by 4-hydroxyphenylpyruvate dioxygenase: hppD.
2-Phenylacetamide <=> Phenylacetic acid. 2-Phenylacetamide + H2O <=> Phenylacetic acid + Ammonia (R02540, EC 3.5.1.4). Catalysed by amidase: PFL_1346, PFL_2778, PFL_3681, PFL_5178.
Phenylacetic acid <=> Phenylacetaldehyde. Phenylacetaldehyde + NAD+ + H2O <=> Phenylacetic acid + NADH + H+ (R02536, EC 1.2.1.39). Catalysed by phenylacetaldehyde dehydrogenase: styD (PFL_3217), peaE (PFL_4130).
L-Phenylalanine <=> N-Acetyl-L-phenylalanine. Acetyl-CoA + L-Phenylalanine <=> CoA + N-Acetyl-L-phenylalanine (R00693, EC 2.3.1.53). Catalysed by L-phenylalanine/L-methionine N-acetyltransferase: PFL_2829.
L-Phenylalanine <=> 2-Phenylacetamide. L-Phenylalanine + Oxygen <=> 2-Phenylacetamide + CO2 (R00698, EC 1.11.1.21). Catalysed by catalase-peroxidase: katG (PFL_2690).
L-Phenylalanine <=> L-Tyrosine. Tetrahydrobiopterin + L-Phenylalanine + Oxygen <=> Dihydrobiopterin + L-Tyrosine + H2O (R01795, EC 1.14.16.1). Catalysed by phenylalanine-4-hydroxylase: phhA (PFL_1611).
4-Hydroxyphenylacetaldehyde <=> 4-Hydroxyphenylacetate. 4-Hydroxyphenylacetaldehyde + NAD+ + H2O <=> 4-Hydroxyphenylacetate + NADH + H+ (R02695, EC 1.2.1.39). Catalysed by phenylacetaldehyde dehydrogenase: styD, peaE.
4-Hydroxyphenylacetate <=> 3,4-Dihydroxyphenylacetate. 4-Hydroxyphenylacetate + Oxygen + NADH + H+ <=> 3,4-Dihydroxyphenylacetate + NAD+ + H2O (R02698, EC 1.14.14.9). Catalysed by 4-hydroxyphenylacetate 3-monooxygenase: hpaB (PFL_3356); flavin reductase (NADH): hpaC.
Mandelonitrile <=> Prunasin. Prunasin + H2O <=> Mandelonitrile + D-Glucose (R02558, EC 3.2.1.21). Catalysed by beta-glucosidase: bglX (PFL_1351).
Prunasin <=> Amygdalin. Prunasin + D-Glucose <=> Amygdalin + H2O (R02985, EC 3.2.1.21). Catalysed by beta-glucosidase: bglX.

The pathway described above: Metabolic pathways - Pseudomonas protegens Pf-5
KEGG pathway pfl01100
